Biosynthesis of unsaturated fatty acids - Rhodospirillum rubrum F11
KEGG pathway rrf01040
Organism: Rhodospirillum rubrum F11 (Prokaryotes > Bacteria > Alphaproteobacteria > Rhodospirillum)
The steps and any description are KEGG's general ones. This genome's genes are matched to them by orthology.
Class: Metabolism > Lipid metabolism

Reactions:
Palmitoyl-CoA => Hexadecanoic acid. Palmitoyl-CoA + H2O <=> CoA + Hexadecanoic acid (R01274, EC 3.1.2.2, 3.1.2.-). Catalysed by acyl-CoA thioesterase I: F11_18675; acyl-CoA thioesterase: F11_13915.
